pseudo reaction in an organism or community that the file does not name
Subsystem of Model Exported from COBRA Toolbox (emilpaulitz/PCM), a genome-scale metabolic model of an organism or community that the file does not name. It holds 13 reactions.

1. PigmentPool (biomass) (PigmentPool)
   0.1305 beta-Carotene + [PR010401] Chlorophyll_a + 0.3212 [PR010401] Chlorophyll_b + 0.0112 Zeaxanthin + 0.0112 Antheraxanthin + 0.1497 Lutein + 0.0596 neoxanthin + 0.0112 Violaxanthin -> Pigments  (chloroplast)

2. BiomassRxn (biomass) (BiomassRxn)
   5 H2O, water + 10 Adenosine 5-triphosphate + NAD+ + 6 NADPH + 2.5 O2, oxygen + Glucose + 5 H+, proton + Pigments + Proteins + Lipid + Starch, X+5 glucose units + Secondary metabolites and precursors prod. in chloroplast -> 5 NADP+ + 10 Adenosine 5-diphosphate + 10 Orthophosphate  (chloroplast)

3. ProteinPool (biomass) (ProteinPool)
   0.252 L-Glutamyl-tRNA(Glu) + 0.301 L-Alanyl-tRNA + 0.262 L-Arginyl-tRNA(Arg) + 0.073 L-Cysteinyl-tRNA(Cys) + 0.267 Glycyl-tRNA(Gly) + 0.341 L-Seryl-tRNA(Ser) + 0.225 L-Lysyl-tRNA + 0.094 L-Methionyl-tRNA + 0.162 L-Asparaginyl-tRNA(Asn) + 0.194 L-Isoleucyl-tRNA(Ile) + 0.257 L-Valyl-tRNA(Val) + 0.209 L-Aspartyl-tRNA(Asp) + 0.105 L-Tyrosyl-tRNA(Tyr) + 0.502 L-Tryptophanyl-tRNA(Trp) + 0.122 L-Prolyl-tRNA(Pro) + 0.147 Glutaminyl-tRNA + 0.094 L-Histidyl-tRNA(His) + 0.377 L-Leucyl-tRNA + 0.156 L-Phenylalanyl-tRNA(Phe) + 0.192 L-Threonyl-tRNA(Thr) -> 0.252 tRNA(Glu) + Proteins + 0.301 tRNA(Ala) + 0.262 tRNA(Arg) + 0.073 tRNA(Cys) + 0.267 tRNA(Gly) + 0.341 tRNA(Ser) + 0.225 tRNA(Lys) + 0.094 tRNA(Met) + 0.162 tRNA(Asn) + 0.194 tRNA(Ile) + 0.257 tRNA(Val) + 0.209 tRNA(Asp) + 0.105 tRNA(Tyr) + 0.502 tRNA(Trp) + 0.122 tRNA(Pro) + 0.147 tRNA(Gln) + 0.094 tRNA(His) + 0.377 tRNA(Leu) + 0.156 tRNA(Phe) + 0.192 tRNA(Thr)  (chloroplast)

4. Magnesium Exchange (t_ExMg)
   Magnesium_cation [cytosol] <-> Magnesium_cation [chloroplast]

5. Convert general glucose to alpha-glucose (glc_a_conv_h)
   Glucose -> alpha-D-Glucose  (chloroplast)

6. Convert general glucose to beta-glucose (glc_b_conv_h)
   Glucose -> beta-D-Glucose  (chloroplast)

7. ATP pyrophosphohydrolase (R00087)
   H2O, water + Adenosine 5-triphosphate -> Diphosphate, Pyrophosphate + Adenosine 5-monophosphate + H+, proton  (chloroplast)

8. NADPH:NAD+ oxidoreductase (R00112)
   NAD+ + NADPH <-> NADH + NADP+  (chloroplast)

9. precursorPool (biomass) (precursorPool)
   0.1 Glutathione [chloroplast] + 0.1 5,6,7,8-Tetrahydrofolate [chloroplast] + 0.1 Geranyl_diphosphate [chloroplast] + 0.1 Geranylgeranyl_diphosphate [chloroplast] + 0.1 Tetrahydropteroyltri-L-glutamate [chloroplast] + 0.1 Plastoquinone-9 [chloroplast] + 0.1 Xanthoxin [cytosol] + 0.1 4-Aminobenzoate; p-ABA [cytosol] + 0.1 trans-Zeatin riboside [cytosol] + 0.1 FMN; Riboflavin-5-phosphate [chloroplast] + 0.1 FAD; Flavin adenine dinucleotide [chloroplast] + 0.1 Riboflavin [cytosol] + 0.1 Phylloquinone [chloroplast] + 0.1 Isoprene [chloroplast] + 0.1 Isochorismate [cytosol] + 0.1 Strigol [cytosol] <-> Secondary metabolites and precursors prod. in chloroplast [chloroplast]

Boundary reactions, chloroplast, leaves the system: H+, proton; H2O, water; (2E,4E,6E)-7-Hydroxy-4-methylhepta-2,4,6-trienal; beta-Ionone.